A KEGG organism pathway
Organism: Winmispira thermophila DSM 6578 (Prokaryotes > Bacteria > Spirochaetota > Winmispira)
Projected from a reference pathway through KEGG orthologs, so not all of it need apply to this organism.

[Reaction sequence 1]
1. 5-Phospho-alpha-D-ribose 1-diphosphate <=> 1-(5-Phospho-D-ribosyl)-ATP. 1-(5-Phospho-D-ribosyl)-ATP + Diphosphate <=> ATP + 5-Phospho-alpha-D-ribose 1-diphosphate (R01071, EC 2.4.2.17). Catalysed by ATP phosphoribosyltransferase: Spith_1366; ATP phosphoribosyltransferase regulatory subunit: Spith_1365.
2. 1-(5-Phospho-D-ribosyl)-ATP => Phosphoribosyl-AMP. 1-(5-Phospho-D-ribosyl)-ATP + H2O <=> Phosphoribosyl-AMP + Diphosphate (R04035, EC 3.6.1.31). Catalysed by phosphoribosyl-AMP cyclohydrolase / phosphoribosyl-ATP pyrophosphohydrolase: Spith_0119.
3. Phosphoribosyl-AMP => 5-(5-Phospho-D-ribosylaminoformimino)-1-(5-phosphoribosyl)-imidazole-4-carboxamide. Phosphoribosyl-AMP + H2O <=> 5-(5-Phospho-D-ribosylaminoformimino)-1-(5-phosphoribosyl)-imidazole-4-carboxamide (R04037, EC 3.5.4.19). Catalysed by phosphoribosyl-AMP cyclohydrolase: Spith_0649; phosphoribosyl-AMP cyclohydrolase / phosphoribosyl-ATP pyrophosphohydrolase: Spith_0119.
4. 5-(5-Phospho-D-ribosylaminoformimino)-1-(5-phosphoribosyl)-imidazole-4-carboxamide <=> N-(5'-Phospho-D-1'-ribulosylformimino)-5-amino-1-(5''-phospho-D-ribosyl)-4-imidazolecarboxamide (R04640, EC 5.3.1.16). Catalysed by phosphoribosylformimino-5-aminoimidazole carboxamide ribotide isomerase: Spith_0118.
5. N-(5'-Phospho-D-1'-ribulosylformimino)-5-amino-1-(5''-phospho-D-ribosyl)-4-imidazolecarboxamide => D-erythro-1-(Imidazol-4-yl)glycerol 3-phosphate. N-(5'-Phospho-D-1'-ribulosylformimino)-5-amino-1-(5''-phospho-D-ribosyl)-4-imidazolecarboxamide + L-Glutamine <=> D-erythro-1-(Imidazol-4-yl)glycerol 3-phosphate + 1-(5'-Phosphoribosyl)-5-amino-4-imidazolecarboxamide + L-Glutamate (R04558, EC 4.3.2.10). Catalysed by imidazole glycerol-phosphate synthase subunit HisF: Spith_1641; imidazole glycerol-phosphate synthase subunit HisH: Spith_1642.
6. D-erythro-1-(Imidazol-4-yl)glycerol 3-phosphate => 3-(Imidazol-4-yl)-2-oxopropyl phosphate. D-erythro-1-(Imidazol-4-yl)glycerol 3-phosphate <=> 3-(Imidazol-4-yl)-2-oxopropyl phosphate + H2O (R03457, EC 4.2.1.19). Catalysed by imidazoleglycerol-phosphate dehydratase: Spith_1367.
7. 3-(Imidazol-4-yl)-2-oxopropyl phosphate <=> L-Histidinol phosphate. L-Histidinol phosphate + 2-Oxoglutarate <=> 3-(Imidazol-4-yl)-2-oxopropyl phosphate + L-Glutamate (R03243, EC 2.6.1.9). Catalysed by histidinol-phosphate aminotransferase: Spith_1478.
8. L-Histidinol phosphate => L-Histidinol. L-Histidinol phosphate + H2O <=> L-Histidinol + Orthophosphate (R03013, EC 3.1.3.15). Catalysed by histidinol-phosphatase (PHP family): Spith_1757.
9. L-Histidinol => L-Histidinal. L-Histidinol + NAD+ <=> L-Histidinal + NADH + H+ (R03012, EC 1.1.1.23). Catalysed by histidinol dehydrogenase: Spith_0325.
10. L-Histidinal => L-Histidine. L-Histidinal + H2O + NAD+ <=> L-Histidine + NADH + H+ (R01163, EC 1.1.1.23). Catalysed by histidinol dehydrogenase: Spith_0325.

This pathway is Histidine metabolism - Winmispira thermophila DSM 6578.
KEGG pathway stq00340
Class: Metabolism > Amino acid metabolism

[Modules complete in this genome]
  Histidine biosynthesis, PRPP => histidine (M00026)
